# Citrate cycle (TCA cycle) - Streptococcus iniae YSFST01-82
KEGG pathway siz00020
Organism: Streptococcus iniae YSFST01-82 (Prokaryotes > Bacteria > Bacilli > Streptococcus)
Derived from the reference map by orthology, which does not show that the pathway is active here.
Class: Metabolism > Carbohydrate metabolism

Pyruvate oxidation, pyruvate => acetyl-CoA (module M00307, complete in this genome):
1. Pyruvate + Thiamin diphosphate => 2-(alpha-Hydroxyethyl)thiamine diphosphate. Pyruvate + Thiamin diphosphate <=> 2-(alpha-Hydroxyethyl)thiamine diphosphate + CO2 (R00014, EC 1.2.4.1). Catalysed by pyruvate dehydrogenase E1 component subunit alpha: SI82_04010; pyruvate dehydrogenase E1 component subunit beta: SI82_04015.
2. 2-(alpha-Hydroxyethyl)thiamine diphosphate + Enzyme N6-(lipoyl)lysine <=> [Dihydrolipoyllysine-residue acetyltransferase] S-acetyldihydrolipoyllysine + Thiamin diphosphate (R03270, EC 1.2.4.1). Catalysed by pyruvate dehydrogenase E1 component subunit alpha: SI82_04010; pyruvate dehydrogenase E1 component subunit beta: SI82_04015.
3. [Dihydrolipoyllysine-residue acetyltransferase] S-acetyldihydrolipoyllysine <=> Acetyl-CoA + Enzyme N6-(dihydrolipoyl)lysine. Acetyl-CoA + Enzyme N6-(dihydrolipoyl)lysine <=> CoA + [Dihydrolipoyllysine-residue acetyltransferase] S-acetyldihydrolipoyllysine (R02569, EC 2.3.1.12). Catalysed by pyruvate dehydrogenase E2 component (dihydrolipoyllysine-residue acetyltransferase): SI82_04020.
Alternative to steps 1-3: Pyruvate => Acetyl-CoA. Pyruvate + CoA + NAD+ <=> Acetyl-CoA + CO2 + NADH + H+ (R00209, EC 1.2.1.104). Catalysed by pyruvate dehydrogenase E1 component subunit alpha: SI82_04010; pyruvate dehydrogenase E1 component subunit beta: SI82_04015; dihydrolipoyl dehydrogenase: SI82_04025; pyruvate dehydrogenase E2 component (dihydrolipoyllysine-residue acetyltransferase): SI82_04020. Alternatively: 2 Reduced ferredoxin + Acetyl-CoA + CO2 + 2 H+ <=> 2 Oxidized ferredoxin + Pyruvate + CoA (R01196, EC 1.2.7.1). Catalysed by pyruvate-ferredoxin/flavodoxin oxidoreductase: SI82_01420. Alternatively: Pyruvate + CoA + Oxidized flavodoxin <=> Acetyl-CoA + CO2 + Reduced flavodoxin (R10866, EC 1.2.8.1). Catalysed by pyruvate-ferredoxin/flavodoxin oxidoreductase: SI82_01420.
4. Enzyme N6-(dihydrolipoyl)lysine <=> Enzyme N6-(lipoyl)lysine. Enzyme N6-(dihydrolipoyl)lysine + NAD+ <=> Enzyme N6-(lipoyl)lysine + NADH + H+ (R07618, EC 1.8.1.4). Catalysed by dihydrolipoyl dehydrogenase: SI82_04025.

Further reactions:
Oxaloacetate => Phosphoenolpyruvate. ATP + Oxaloacetate <=> ADP + Phosphoenolpyruvate + CO2 (R00341, EC 4.1.1.49). Catalysed by phosphoenolpyruvate carboxykinase (ATP): SI82_02095.

Modules complete in this genome:
Gluconeogenesis, oxaloacetate => fructose-6P (M00003)
Pyruvate oxidation, pyruvate => acetyl-CoA (M00307)
